One subsystem of Lactobacillus plantarum strain FlyG10.1.9 (Tjmoutinho/Lactobacillus), a genome-scale metabolic model of Lactiplantibacillus plantarum: 7 reactions and 6 genes.
The model file names no subsystems; reactions are grouped by the subsystem or pathway that their identifiers have in BiGG, VMH, KEGG or MetaCyc, so a group may be only a fragment of its pathway.

- ATP + L-Lysine + UDP-N-acetylmuramoyl-L-alanyl-D-glutamate <-> ADP + Phosphate + H+ + UDP-N-acetylmuramoyl-L-alanyl-D-glutamyl-L-lysine in the cytosol. UDP-N-acetylmuramoyl-L-alanyl-D-glutamate:L-lysine gamma-ligase (ADP-forming) (EC 6.3.2.7), encoded by 1590_._616_._peg_._8.
- H2O + Bactoprenyl diphosphate -> Phosphate + 2 H+ + Undecaprenylphosphate in the cytosol. Undecaprenyl-diphosphate phosphohydrolase (EC 3.6.1.27), encoded by 1590_._616_._peg_._1116.
- Undecaprenylphosphate + UDPMurAc(oyl-L-Ala-D-gamma-Glu-L-Lys-D-Ala-D-Ala) <-> UMP + MurAc(oyl-L-Ala-D-gamma-Glu-L-Lys-D-Ala-D-Ala)-diphospho- undecaprenol in the cytosol. UDPMurAc(oyl-L-Ala-D-gamma-Glu-L-Lys-D-Ala-D-Ala):undecaprenyl-phosphate phospho-N-acetylmuramoyl-pentapeptide-transferase (EC 2.7.8.13), encoded by 1590_._616_._peg_._1836.
- Undecaprenylphosphate + UDP-N-acetylmuramoyl-L-alanyl-D-glutamyl-6-carboxy-L-lysyl-D-alanyl- D-alanine <-> UMP + Undecaprenyl-diphospho-N-acetylmuramoyl-L-alanyl-D-glutamyl-meso-2-6-diaminopimeloyl-D-alanyl-D-alanine in the cytosol. UDP-N-acetylmuramoyl-L-alanyl-gamma-D-glutamyl-meso-2,6-diaminopimeloyl-D-alanyl-D-alanine:undecaprenyl-phosphate phospho-N-acetylmuramoyl-pentapeptide-transferase (EC 2.7.8.13), encoded by 1590_._616_._peg_._1836.
- UDP-N-acetylglucosamine + Undecaprenyl-diphospho-N-acetylmuramoyl-L-alanyl-D-glutamyl-meso-2-6-diaminopimeloyl-D-alanyl-D-alanine <-> UDP + Undecaprenyl-diphospho-N-acetylmuramoyl--N-acetylglucosamine-L-ala-D-glu-meso-2-6-diaminopimeloyl-D-ala-D-ala in the cytosol. UDP-N-acetyl-D-glucosamine:undecaprenyl-diphospho-N-acetylmuramoyl-L-alanyl-gamma-D-glutamyl-meso-2,6-diaminopimeloyl-D-alanyl-D-alanine 4-beta-N-acetylglucosaminlytransferase (EC 2.4.1.227), encoded by 1590_._616_._peg_._1834.
- UDP-N-acetylglucosamine + MurAc(oyl-L-Ala-D-gamma-Glu-L-Lys-D-Ala-D-Ala)-diphospho- undecaprenol <-> UDP + Undecaprenyl-diphospho-N-acetylmuramoyl-(N-acetylglucosamine)-L-alanyl-gamma-D-glutamyl-L-lysyl-D-alanyl-D-alanine in the cytosol. UDP-N-acetyl-D-glucosamine:N-acetyl-alpha-D-muramyl(oyl-L-Ala-gamma-D-Glu-L-Lys-D-Ala-D-Ala)-diphosphoundecaprenol 4-beta-N-acetylglucosaminlytransferase (EC 2.4.1.227), encoded by 1590_._616_._peg_._1834.
- ATP + NH3 + Undecaprenyl-diphospho-N-acetylmuramoyl-(N-acetylglucosamine)-L-alanyl-gamma-D-glutamyl-L-lysyl-D-alanyl-D-alanine -> ADP + Phosphate + H+ + Undecaprenyl-diphospho-N-acetylmuramoyl-(N-acetylglucosamine)-L-alanyl-D-isoglutaminyl-L-lysyl-D-alanyl-D-alanine in the cytosol. Undecaprenyl-diphospho-N-acetylmuramoyl-(N-acetylglucosamine)-L-alanyl-gamma-D-glutamyl-L-lysyl-D-alanyl-D-alanine:ammonia ligase (ADP-forming) (EC 6.3.5.-), encoded by 1590_._616_._peg_._20 or 1590_._616_._peg_._21.

Genes: 1590_._616_._peg_._1834, 1590_._616_._peg_._1836, 1590_._616_._peg_._8, 1590_._616_._peg_._20, 1590_._616_._peg_._21, 1590_._616_._peg_._1116

Subsystem: Peptidoglycan biosynthesis